Glycerophospholipid metabolism in an organism or community that the file does not name
Subsystem of H. lacustris strain nies (asaldivar93/haematococcus_lacustris), a genome-scale metabolic model of an organism or community that the file does not name. It holds 65 reactions and 16 genes.
The model file names no subsystems; reactions are grouped by the subsystem or pathway that their identifiers have in BiGG, VMH, KEGG or MetaCyc, so a group may be only a fragment of its pathway.

1. glycerol-3-phosphate dehydrogenase (NAD) (G3PD1), EC 1.1.1.8, 1.1.1.94
   Dihydroxyacetone phosphate + H+ + NADH ⇌ Glycerol 3-phosphate + NAD+  (chloroplast)
   Genes: KAJ9528729.1
   Rhea 11092; MetaNetX MNXR99876

2. glycerol-3-phosphate oxidase (G3PO), EC 1.1.3.21
   Dihydroxyacetone phosphate + Hydrogen peroxide ⇌ Glycerol 3-phosphate + O2  (chloroplast)
   Genes: KAJ9507806.1
   Rhea 18369; MetaNetX MNXR99890

3. glycerophosphodiester phosphodiesterase (GPDDA2), EC 3.1.4.2, 3.1.4.46
   sn-Glycero-3-phosphoethanolamine + H2O → Ethanolamine + Glycerol 3-phosphate + H+  (cytoplasm)
   Genes: KAJ9523306.1
   Rhea 29319; MetaNetX MNXR100411

4. ethanolamine kinase (ETHAK), EC 2.7.1.82
   ATP + Ethanolamine → Ethanolamine phosphate + ADP + H+  (cytoplasm)
   Genes: KAJ9515106.1
   Rhea 13069; MetaNetX MNXR97969

5. CTP: phosphatidylethanolamine cytidylyltransferase (PETHCT), EC 2.7.7.14
   CTP + Ethanolamine phosphate + H+ → CDPethanolamine + Diphosphate  (cytoplasm)
   Genes: KAJ9506284.1
   Rhea 24592; MetaNetX MNXR102498

6. CDP-ethanolamine: diacylglycerol ethanolamine phosphotransferase (18:1(9Z)/18:1(9Z)) (ETHAPT1819Z1819Z)
   CDPethanolamine + 1,2-Diacyl-sn-glycerol (1,2-di-(9Z)-octadecenoyl, 18:1(9Z)/18:1(9Z)) → CMP + H+ + phosphatidylethanolamine (18:1(9Z)/18:1(9Z))  (cytoplasm)
   Genes: KAJ9522082.1
   MetaNetX MNXR97972

7. phospholipase A2 (18:1(9Z)/18:1(9Z)) (PLPSA21819Z1819Z)
   H2O + phosphatidylethanolamine (18:1(9Z)/18:1(9Z)) → 1-Acyl-sn-glycero-3-phosphoethanolamine (18:1(9Z)) + H+ + octadecenoate (18:1(9Z))  (cytoplasm)
   Genes: KAJ9510144.1
   MetaNetX MNXR103020

8. 1-acylglycerophosphoethanolamine O-acyltransferase (18:1(9Z)/18:3(5Z,12Z,15Z)) (1AGPEAT1819Z1835Z9Z12Z)
   1-Acyl-sn-glycero-3-phosphoethanolamine (18:1(9Z)) + pinolenyl-coa → CoA + phosphatidylethanolamine (18:1(9Z)/18:3(5Z,9Z,12Z))  (cytoplasm)
   Genes: KAJ9521736.1
   MetaNetX MNXR94707

9. phospholipase A2 (18:1(9Z)/18:3(5Z,12Z,15Z)) (PLPSA21819Z1835Z9Z12Z)
   H2O + phosphatidylethanolamine (18:1(9Z)/18:3(5Z,9Z,12Z)) → 1-Acyl-sn-glycero-3-phosphoethanolamine (18:1(9Z)) + H+ + pinolenic acid (18:3(5Z,9Z,12Z))  (cytoplasm)
   Genes: KAJ9510144.1
   MetaNetX MNXR103022

10. 1-acylglycerophosphoethanolamine O-acyltransferase (18:1(9Z)/18:1(9Z)) (1AGPEAT1819Z1819Z)
   1-Acyl-sn-glycero-3-phosphoethanolamine (18:1(9Z)) + (9Z)-octadecenoyl-coa → CoA + phosphatidylethanolamine (18:1(9Z)/18:1(9Z))  (cytoplasm)
   Genes: KAJ9521736.1
   MetaNetX MNXR94705

11. phospholipase D (18:1(9Z)/18:1(9Z)) (PLPSD1819Z1819Z)
   H2O + phosphatidylethanolamine (18:1(9Z)/18:1(9Z)) → Ethanolamine + H+ + 1,2-di-(9Z)-octadecenoyl-sn-glycerol 3-phosphate  (cytoplasm)
   Genes: KAJ9510144.1
   MetaNetX MNXR103033

12. 1-acylglycerophosphoethanolamine O-acyltransferase (18:1(9Z)/18:4(5Z,9Z,12Z,15Z)) (1AGPEAT1819Z1845Z9Z12Z15Z)
   1-Acyl-sn-glycero-3-phosphoethanolamine (18:1(9Z)) + coniferonyl-coa → CoA + phosphatidylethanolamine (18:1(9Z)/18:4(5Z,9Z,12Z,15Z))  (cytoplasm)
   Genes: KAJ9521736.1
   MetaNetX MNXR94708

13. phospholipase D (18:1(9Z)/18:4(5Z,9Z,12Z,15Z)) (PLPSD1819Z1845Z9Z12Z15Z)
   H2O + phosphatidylethanolamine (18:1(9Z)/18:4(5Z,9Z,12Z,15Z)) → 1-(9Z)-octadecenoyl,2-(5Z,9Z,12Z,15Z)-octadecatetraenoyl-sn-glycerol 3-phosphate + Ethanolamine + H+  (cytoplasm)
   Genes: KAJ9510144.1
   MetaNetX MNXR103036

14. phospholipase A2 (18:1(9Z)/18:4(5Z,9Z,12Z,15Z)) (PLPSA21819Z1845Z9Z12Z15Z)
   H2O + phosphatidylethanolamine (18:1(9Z)/18:4(5Z,9Z,12Z,15Z)) → 1-Acyl-sn-glycero-3-phosphoethanolamine (18:1(9Z)) + coniferonic acid (18:4(5Z,9Z,12Z,15Z))  (cytoplasm)
   Genes: KAJ9510144.1
   MetaNetX MNXR103023

15. 1-acylglycerophosphoethanolamine O-acyltransferase (18:1(9Z)/18:2(9Z,12Z)) (1AGPEAT1819Z1829Z12Z)
   1-Acyl-sn-glycero-3-phosphoethanolamine (18:1(9Z)) + linoleic coenzyme A → CoA + phosphatidylethanolamine (18:1(9Z)/18:2(9Z,12Z))  (cytoplasm)
   Genes: KAJ9521736.1
   MetaNetX MNXR94706

16. phospholipase A2 (18:1(9Z)/18:2(9Z,12Z)) (PLPSA21819Z1829Z12Z)
   H2O + phosphatidylethanolamine (18:1(9Z)/18:2(9Z,12Z)) → 1-Acyl-sn-glycero-3-phosphoethanolamine (18:1(9Z)) + H+ + linoleic acid (all cis C18:2) n-6  (cytoplasm)
   Genes: KAJ9510144.1
   MetaNetX MNXR103021

17. phospholipase D (18:1(9Z)/18:2(9Z,12Z)) (PLPSD1819Z1829Z12Z)
   H2O + phosphatidylethanolamine (18:1(9Z)/18:2(9Z,12Z)) → 1-(9Z)-octadecenoyl,2-(9Z,12Z)-octadecadienoyl-sn-glycerol 3-phosphate + Ethanolamine + H+  (cytoplasm)
   Genes: KAJ9510144.1
   MetaNetX MNXR103034

18. phospholipase D (18:1(9Z)/18:3(5Z,12Z,15Z)) (PLPSD1819Z1835Z9Z12Z)
   H2O + phosphatidylethanolamine (18:1(9Z)/18:3(5Z,9Z,12Z)) → 1-(9Z)-octadecenoyl,2-(5Z,9Z,12Z)-octadecatrienoyl-sn-glycerol 3-phosphate + Ethanolamine + H+  (cytoplasm)
   Genes: KAJ9510144.1
   MetaNetX MNXR103035

19. CDP-ethanolamine: diacylglycerol ethanolamine phosphotransferase (18:1(11Z)/18:1(9Z)) (ETHAPT18111Z1819Z)
   1,2-Diacyl-sn-glycerol (1-(11Z)-octadecenoyl,2-(9Z)-octadecenoyl, 18:1(11Z)/18:1(9Z)) + CDPethanolamine → CMP + H+ + phosphatidylethanolamine (18:1(11Z)/18:1(9Z))  (cytoplasm)
   Genes: KAJ9522082.1
   MetaNetX MNXR97971

20. phospholipase A2 (18:1(11Z)/18:1(9Z)) (PLPSA218111Z1819Z)
   H2O + phosphatidylethanolamine (18:1(11Z)/18:1(9Z)) → 1-Acyl-sn-glycero-3-phosphoethanolamine (18:1(11Z)) + H+ + octadecenoate (18:1(9Z))  (cytoplasm)
   Genes: KAJ9510144.1
   MetaNetX MNXR103016

21. 1-acylglycerophosphoethanolamine O-acyltransferase (18:1(11Z)/18:2(9Z,12Z)) (1AGPEAT18111Z1829Z12Z)
   linoleic coenzyme A + 1-Acyl-sn-glycero-3-phosphoethanolamine (18:1(11Z)) → CoA + phosphatidylethanolamine (18:1(11Z)/18:2(9Z,12Z))  (cytoplasm)
   Genes: KAJ9521736.1
   MetaNetX MNXR94702

22. phospholipase A2 (18:1(11Z)/18:2(9Z,12Z)) (PLPSA218111Z1829Z12Z)
   H2O + phosphatidylethanolamine (18:1(11Z)/18:2(9Z,12Z)) → 1-Acyl-sn-glycero-3-phosphoethanolamine (18:1(11Z)) + H+ + linoleic acid (all cis C18:2) n-6  (cytoplasm)
   Genes: KAJ9510144.1
   MetaNetX MNXR103017

23. 1-acylglycerophosphoethanolamine O-acyltransferase (18:1(11Z)/18:3(5Z,12Z,15Z)) (1AGPEAT18111Z1835Z9Z12Z)
   1-Acyl-sn-glycero-3-phosphoethanolamine (18:1(11Z)) + pinolenyl-coa → CoA + phosphatidylethanolamine (18:1(11Z)/18:3(5Z,9Z,12Z))  (cytoplasm)
   Genes: KAJ9521736.1
   MetaNetX MNXR94703

24. phospholipase D (18:1(11Z)/18:3(5Z,12Z,15Z)) (PLPSD18111Z1835Z9Z12Z)
   H2O + phosphatidylethanolamine (18:1(11Z)/18:3(5Z,9Z,12Z)) → 1-(11Z)-octadecenoyl,2-(5Z,9Z,12Z)-octadecatrienoyl-sn-glycerol 3-phosphate + Ethanolamine + H+  (cytoplasm)
   Genes: KAJ9510144.1
   MetaNetX MNXR103031

25. phospholipase A2 (18:1(11Z)/18:3(5Z,12Z,15Z)) (PLPSA218111Z1835Z9Z12Z)
   H2O + phosphatidylethanolamine (18:1(11Z)/18:3(5Z,9Z,12Z)) → 1-Acyl-sn-glycero-3-phosphoethanolamine (18:1(11Z)) + H+ + pinolenic acid (18:3(5Z,9Z,12Z))  (cytoplasm)
   Genes: KAJ9510144.1
   MetaNetX MNXR103018

26. 1-acylglycerophosphoethanolamine O-acyltransferase (18:1(11Z)/18:1(9Z)) (1AGPEAT18111Z1819Z)
   1-Acyl-sn-glycero-3-phosphoethanolamine (18:1(11Z)) + (9Z)-octadecenoyl-coa → CoA + phosphatidylethanolamine (18:1(11Z)/18:1(9Z))  (cytoplasm)
   Genes: KAJ9521736.1
   MetaNetX MNXR94701

27. phospholipase D (18:1(11Z)/18:1(9Z)) (PLPSD18111Z1819Z)
   H2O + phosphatidylethanolamine (18:1(11Z)/18:1(9Z)) → Ethanolamine + H+ + 1-(11Z)-octadecenoyl,2-(9Z)-octadecenoyl-sn-glycerol 3-phosphate  (cytoplasm)
   Genes: KAJ9510144.1
   MetaNetX MNXR103029

28. 1-acylglycerophosphoethanolamine O-acyltransferase (18:1(11Z)/18:4(5Z,9Z,12Z,15Z)) (1AGPEAT18111Z1845Z9Z12Z15Z)
   1-Acyl-sn-glycero-3-phosphoethanolamine (18:1(11Z)) + coniferonyl-coa → CoA + phosphatidylethanolamine (18:1(11Z)/18:4(5Z,9Z,12Z,15Z))  (cytoplasm)
   Genes: KAJ9521736.1
   MetaNetX MNXR94704

29. phospholipase A2 (18:1(11Z)/18:4(5Z,9Z,12Z,15Z)) (PLPSA218111Z1845Z9Z12Z15Z)
   H2O + phosphatidylethanolamine (18:1(11Z)/18:4(5Z,9Z,12Z,15Z)) → 1-Acyl-sn-glycero-3-phosphoethanolamine (18:1(11Z)) + coniferonic acid (18:4(5Z,9Z,12Z,15Z))  (cytoplasm)
   Genes: KAJ9510144.1
   MetaNetX MNXR103019

30. phospholipase D (18:1(11Z)/18:4(5Z,9Z,12Z,15Z)) (PLPSD18111Z1845Z9Z12Z15Z)
   H2O + phosphatidylethanolamine (18:1(11Z)/18:4(5Z,9Z,12Z,15Z)) → 1-(11Z)-octadecenoyl,2-(5Z,9Z,12Z,15Z)-octadecatetraenoyl-sn-glycerol 3-phosphate + Ethanolamine + H+  (cytoplasm)
   Genes: KAJ9510144.1
   MetaNetX MNXR103032

31. phospholipase D (18:1(11Z)/18:2(9Z,12Z)) (PLPSD18111Z1829Z12Z)
   H2O + phosphatidylethanolamine (18:1(11Z)/18:2(9Z,12Z)) → 1-(11Z)-octadecenoyl,2-(9Z,12Z)-octadecadienoyl-sn-glycerol 3-phosphate + Ethanolamine + H+  (cytoplasm)
   Genes: KAJ9510144.1
   MetaNetX MNXR103030

32. CDP-ethanolamine: diacylglycerol ethanolamine phosphotransferase (18:0/18:1(9Z)) (ETHAPT1801819Z)
   1,2-Diacyl-sn-glycerol (1-octadecanoyl,2-(9Z)-octadecenoyl, 18:0/18:1(9Z)) + CDPethanolamine → CMP + H+ + phosphatidylethanolamine (18:0/18:1(9Z))  (cytoplasm)
   Genes: KAJ9522082.1
   MetaNetX MNXR97970

33. phospholipase D (18:0/18:1(9Z)) (PLPSD1801819Z)
   H2O + phosphatidylethanolamine (18:0/18:1(9Z)) → Ethanolamine + H+ + 1-octadecanoyl,2-(9Z)-octadecenoyl-sn-glycerol 3-phosphate  (cytoplasm)
   Genes: KAJ9510144.1
   MetaNetX MNXR103025

34. phospholipase A2 (18:0/18:1(9Z)) (PLPSA21801819Z)
   H2O + phosphatidylethanolamine (18:0/18:1(9Z)) → 1-Acyl-sn-glycero-3-phosphoethanolamine (18:0) + H+ + octadecenoate (18:1(9Z))  (cytoplasm)
   Genes: KAJ9510144.1
   MetaNetX MNXR143298

35. 1-acylglycerophosphoethanolamine O-acyltransferase (18:0/18:3(5Z,12Z,15Z)) (1AGPEAT1801835Z9Z12Z)
   1-Acyl-sn-glycero-3-phosphoethanolamine (18:0) + pinolenyl-coa → CoA + phosphatidylethanolamine (18:0/18:3(5Z,9Z,12Z))  (cytoplasm)
   Genes: KAJ9521736.1
   MetaNetX MNXR142614

36. phospholipase A2 (18:0/18:3(5Z,12Z,15Z)) (PLPSA21801835Z9Z12Z)
   H2O + phosphatidylethanolamine (18:0/18:3(5Z,9Z,12Z)) → pinolenic acid (18:3(5Z,9Z,12Z)) + 1-Acyl-sn-glycero-3-phosphoethanolamine (18:0) + H+  (cytoplasm)
   Genes: KAJ9510144.1
   MetaNetX MNXR143300

37. 1-acylglycerophosphoethanolamine O-acyltransferase (18:0/18:4(5Z,9Z,12Z,15Z)) (1AGPEAT1801845Z9Z12Z15Z)
   1-Acyl-sn-glycero-3-phosphoethanolamine (18:0) + coniferonyl-coa → CoA + phosphatidylethanolamine (18:0/18:4(5Z,9Z,12Z,15Z))  (cytoplasm)
   Genes: KAJ9521736.1
   MetaNetX MNXR142615

38. phospholipase D (18:0/18:4(5Z,9Z,12Z,15Z)) (PLPSD1801845Z9Z12Z15Z)
   H2O + phosphatidylethanolamine (18:0/18:4(5Z,9Z,12Z,15Z)) → 1-octadecanoyl,2-(5Z,9Z,12Z,15Z)-octadecatetraenoyl-sn-glycerol 3-phosphate + Ethanolamine + H+  (cytoplasm)
   Genes: KAJ9510144.1
   MetaNetX MNXR103028

39. phospholipase A2 (18:0/18:4(5Z,9Z,12Z,15Z)) (PLPSA21801845Z9Z12Z15Z)
   H2O + phosphatidylethanolamine (18:0/18:4(5Z,9Z,12Z,15Z)) → 1-Acyl-sn-glycero-3-phosphoethanolamine (18:0) + coniferonic acid (18:4(5Z,9Z,12Z,15Z))  (cytoplasm)
   Genes: KAJ9510144.1
   MetaNetX MNXR143301

40. 1-acylglycerophosphoethanolamine O-acyltransferase (18:0/18:2(9Z,12Z)) (1AGPEAT1801829Z12Z)
   1-Acyl-sn-glycero-3-phosphoethanolamine (18:0) + linoleic coenzyme A → CoA + phosphatidylethanolamine (18:0/18:2(9Z,12Z))  (cytoplasm)
   Genes: KAJ9521736.1
   MetaNetX MNXR142613

41. phospholipase A2 (18:0/18:2(9Z,12Z)) (PLPSA21801829Z12Z)
   H2O + phosphatidylethanolamine (18:0/18:2(9Z,12Z)) → 1-Acyl-sn-glycero-3-phosphoethanolamine (18:0) + H+ + linoleic acid (all cis C18:2) n-6  (cytoplasm)
   Genes: KAJ9510144.1
   MetaNetX MNXR143299

42. 1-acylglycerophosphoethanolamine O-acyltransferase (18:0/18:1(9Z)) (1AGPEAT1801819Z)
   1-Acyl-sn-glycero-3-phosphoethanolamine (18:0) + (9Z)-octadecenoyl-coa → CoA + phosphatidylethanolamine (18:0/18:1(9Z))  (cytoplasm)
   Genes: KAJ9521736.1
   MetaNetX MNXR142612

43. phospholipase D (18:0/18:2(9Z,12Z)) (PLPSD1801829Z12Z)
   H2O + phosphatidylethanolamine (18:0/18:2(9Z,12Z)) → 1-octadecanoyl,2-(9Z,12Z)-octadecadienoyl-sn-glycerol 3-phosphate + Ethanolamine + H+  (cytoplasm)
   Genes: KAJ9510144.1
   MetaNetX MNXR103026

44. phospholipase D (18:0/18:3(5Z,12Z,15Z)) (PLPSD1801835Z9Z12Z)
   H2O + phosphatidylethanolamine (18:0/18:3(5Z,9Z,12Z)) → 1-octadecanoyl,2-(5Z,9Z,12Z)-octadecatrienoyl-sn-glycerol 3-phosphate + Ethanolamine + H+  (cytoplasm)
   Genes: KAJ9510144.1
   MetaNetX MNXR103027

45. glycerol-3-phosphate: acyl-coa acyltransferase (18:0) (G3PAT180), EC 2.3.1.15
   Glycerol 3-phosphate + octadecanoyl-coa → 1-octadecanoyl-sn-glycerol 3-phosphate + CoA  (cytoplasm)
   Genes: KAJ9519611.1
   MetaNetX MNXR99860

46. glycerol-3-phosphate: acyl-coa acyltransferase (16:0) (G3PAT160), EC 2.3.1.15
   Glycerol 3-phosphate + Palmitoyl-CoA (n-C16:0CoA) → 1-hexadecanoyl-sn-glycerol 3-phosphate + CoA  (cytoplasm)
   Genes: KAJ9519611.1
   MetaNetX MNXR99857

47. glycerol-3-phosphate: acyl-coa acyltransferase (18:1(11Z)) (G3PAT181), EC 2.3.1.15
   Glycerol 3-phosphate + (11Z)-octadecenoyl-coa → 1-octadec-11-enoyl-sn-glycerol 3-phosphate + CoA  (cytoplasm)
   Genes: KAJ9519611.1
   MetaNetX MNXR99862

48. phosphatidylglycerol phosphate phosphatase (18:1(9Z)/16:0), chloroplast (PGPP1819Z160h)
   H2O + Phosphatidylglycerophosphate (1-(9Z)-octadecenoyl,2-hexadecanoyl, 18:1(9Z)/16:0) → 2 H+ + Phosphatidylglycerol (1-(9Z)-octadecenoyl,2-hexadecanoyl, 18:1(9Z)/16:0) + Phosphate  (chloroplast)
   Genes: KAJ9513685.1
   MetaNetX MNXR102569

49. omega-6 desaturase (18:2(9Z,12Z)/16:0) (PG) (PGW6DS1829Z12Z160)
   2 Reduced ferredoxin + 2 H+ + O2 + Phosphatidylglycerol (1-(9Z)-octadecenoyl,2-hexadecanoyl, 18:1(9Z)/16:0) → 2 Oxidized ferredoxin + 2 H2O + Phosphatidylglycerol (1-(9Z,12Z)-octadecadienoyl,2-hexadecanoyl, 18:2(9Z,12Z)/16:0)  (chloroplast)
   Genes: KAJ9520879.1
   MetaNetX MNXR102609

50. omega-3 desaturase (18:3(9Z,12Z,15Z)/16:0) (PG) (PGW3DS1839Z12Z15Z160)
   2 Reduced ferredoxin + 2 H+ + O2 + Phosphatidylglycerol (1-(9Z,12Z)-octadecadienoyl,2-hexadecanoyl, 18:2(9Z,12Z)/16:0) → 2 Oxidized ferredoxin + 2 H2O + Phosphatidylglycerol (1-(9Z,12Z,15Z)-octadecatrienoyl,2-hexadecanoyl, 18:3(9Z,12Z,15Z)/16:0)  (chloroplast)
   Genes: KAJ9520879.1
   MetaNetX MNXR102608

51. CDP-diacylglycerol synthetase (18:1(11Z)/16:0) (CDPDAGS18111Z160)
   CTP + 3 H+ + 1-(11Z)-octadecenoyl,2-hexadecanoyl-sn-glycerol 3-phosphate → CDP-1-(9Z)-octadecenoyl,2-hexadecanoyl-sn-glycerol + Diphosphate  (cytoplasm)
   Genes: KAJ9526052.1
   MetaNetX MNXR96548

52. CDP-diacylglycerol: myo-inositol 3-phosphatidyltransferase (18:1(11Z)/16:0) (CDIPT18111Z160)
   CDP-1-(9Z)-octadecenoyl,2-hexadecanoyl-sn-glycerol + myo-Inositol → CMP + 2 H+ + 1-Phosphatidyl-D-myo-inositol (1-(11Z)-octadecenoyl,2-hexadecanoyl, 18:1(11Z)/16:0)  (cytoplasm)
   Genes: KAJ9534780.1
   MetaNetX MNXR96525

53. CDP-diacylglycerol synthetase (18:1(9Z)/16:0) (CDPDAGS1819Z160)
   CTP + 3 H+ + 1-(9Z)-octadecenoyl,2-hexadecanoyl-sn-glycerol 3-phosphate → CDP-1-(11Z)-octadecenoyl,2-hexadecanoyl-sn-glycerol + Diphosphate  (cytoplasm)
   Genes: KAJ9526052.1
   MetaNetX MNXR96549

54. CDP-diacylglycerol: myo-inositol 3-phosphatidyltransferase (18:1(9Z)/16:0) (CDIPT1819Z160)
   CDP-1-(11Z)-octadecenoyl,2-hexadecanoyl-sn-glycerol + myo-Inositol → CMP + 2 H+ + 1-Phosphatidyl-D-myo-inositol (1-(9Z)-octadecenoyl,2-hexadecanoyl, 18:1(9Z)/16:0)  (cytoplasm)
   Genes: KAJ9534780.1
   MetaNetX MNXR96526

55. phosphatidylglycerol phosphate phosphatase (18:1(11Z)/16:0), chloroplast (PGPP18111Z160h)
   H2O + Phosphatidylglycerophosphate (1-(11Z)-octadecenoyl,2-hexadecanoyl, 18:1(11Z)/16:0) → 2 H+ + Phosphatidylglycerol (1-(11Z)-octadecenoyl,2-hexadecanoyl, 18:1(11Z)/16:0) + Phosphate  (chloroplast)
   Genes: KAJ9513685.1
   MetaNetX MNXR102568

56. CDP-diacylglycerol synthetase (18:1(9Z)/16:0), chloroplast (CDPDAGS1819Z160h)
   CTP + 2 H+ + 1-(9Z)-octadecenoyl,2-hexadecanoyl-sn-glycerol 3-phosphate → CDP-1-(11Z)-octadecenoyl,2-hexadecanoyl-sn-glycerol + Diphosphate  (chloroplast)
   Genes: KAJ9506805.1
   MetaNetX MNXR96549

57. phosphatidylglycerol phosphate phosphatase (18:1(11Z)/16:0) (PGPP18111Z160)
   H2O + Phosphatidylglycerophosphate (1-(11Z)-octadecenoyl,2-hexadecanoyl, 18:1(11Z)/16:0) → 2 H+ + Phosphatidylglycerol (1-(11Z)-octadecenoyl,2-hexadecanoyl, 18:1(11Z)/16:0) + Phosphate  (cytoplasm)
   Genes: KAJ9513685.1
   MetaNetX MNXR102568

58. phosphatidylglycerol phosphate phosphatase (18:1(9Z)/16:0) (PGPP1819Z160)
   H2O + Phosphatidylglycerophosphate (1-(9Z)-octadecenoyl,2-hexadecanoyl, 18:1(9Z)/16:0) → 2 H+ + Phosphatidylglycerol (1-(9Z)-octadecenoyl,2-hexadecanoyl, 18:1(9Z)/16:0) + Phosphate  (cytoplasm)
   Genes: KAJ9513685.1
   MetaNetX MNXR102569

59. CDP-diacylglycerol synthetase (18:1(11Z)/16:0), chloroplast (CDPDAGS18111Z160h)
   CTP + 2 H+ + 1-(11Z)-octadecenoyl,2-hexadecanoyl-sn-glycerol 3-phosphate → CDP-1-(9Z)-octadecenoyl,2-hexadecanoyl-sn-glycerol + Diphosphate  (chloroplast)
   Genes: KAJ9506805.1
   MetaNetX MNXR96548

60. phosphatidate phosphatase (n-C16:0) (PAPA160), EC 3.1.3.4
   H2O + 1,2-dihexadecanoyl-sn-glycerol 3-phosphate → Phosphate + 1,2-Diacyl-sn-glycerol (dihexadecanoyl, n-C16:0)  (cytoplasm)
   Genes: KAJ9528014.1

61. phosphatidate phosphatase (18:1(11Z)/18:1(11Z)) (PAPA181)
   1-(11Z)-octadecenoyl,2-(11Z)-octadecenoyl-sn-glycerol 3-phosphate + H2O → 1,2-Diacyl-sn-glycerol (1,2-di-(11Z)-octadecenoyl, 18:1(11Z)/18:1(11Z)) + Phosphate  (cytoplasm)
   Genes: KAJ9528014.1
   MetaNetX MNXR102356

62. diacylglycerol kinase (18:1(11Z)/18:1(11Z)) (DAGK181)
   1,2-Diacyl-sn-glycerol (1,2-di-(11Z)-octadecenoyl, 18:1(11Z)/18:1(11Z)) + ATP → ADP + H+ + 1-(11Z)-octadecenoyl,2-(11Z)-octadecenoyl-sn-glycerol 3-phosphate  (cytoplasm)
   Genes: KAJ9525409.1
   MetaNetX MNXR97100

63. phospholipase D (18:2(9Z,12Z)/18:3(5Z,12Z,15Z)) (PLPSD1829Z12Z1835Z9Z12Z)
   H2O + phosphatidylethanolamine (18:2(9Z,12Z)/18:3(5Z,9Z,12Z)) → 1-(9Z,12Z)-octadecadienoyl,2-(5Z,9Z,12Z)-octadecatrienoyl-sn-glycerol 3-phosphate + Ethanolamine + H+  (cytoplasm)
   Genes: KAJ9510144.1
   MetaNetX MNXR103037

64. phospholipase A2 (18:2(9Z,12Z)/18:3(5Z,12Z,15Z)) (PLPSA21829Z12Z1835Z9Z12Z)
   H2O + phosphatidylethanolamine (18:2(9Z,12Z)/18:3(5Z,9Z,12Z)) → 1-Acyl-sn-glycero-3-phosphoethanolamine (18:2(9Z,12Z)) + H+ + pinolenic acid (18:3(5Z,9Z,12Z))  (cytoplasm)
   Genes: KAJ9510144.1
   MetaNetX MNXR103024

65. 1-acylglycerophosphoethanolamine O-acyltransferase (18:2(9Z,12Z)/18:3(5Z,12Z,15Z)) (1AGPEAT1829Z12Z1835Z9Z12Z)
   1-Acyl-sn-glycero-3-phosphoethanolamine (18:2(9Z,12Z)) + pinolenyl-coa → CoA + phosphatidylethanolamine (18:2(9Z,12Z)/18:3(5Z,9Z,12Z))  (cytoplasm)
   Genes: KAJ9521736.1
   MetaNetX MNXR94709